One subsystem of unknown_taxon_SEED_model (freiburgermsu/CommScores), a genome-scale metabolic model of an organism or community that the file does not name: 19 reactions and 36 genes.
The model file names no subsystems; reactions are grouped by the subsystem or pathway that their identifiers have in BiGG, VMH, KEGG or MetaCyc, so a group may be only a fragment of its pathway.

- H2O + Phosphoenolpyruvate + D-Arabinose5-phosphate => Phosphate + 3-Deoxy-D-manno-octulosonate8-phosphate in the cytosol. phosphoenolpyruvate D arabinose 5 phosphate C 1 carboxyvinyltransferase phosphate hydrolysing 2 carboxy 2 oxoethyl forming (EC 2.5.1.55, 4.1.2.16), encoded by BI_S3_assembly.RAST.CDS.1281 or BI_S3_assembly.RAST.CDS.1281_mRNA.
- H2O + 3-Deoxy-D-manno-octulosonate8-phosphate => Phosphate + KDO in the cytosol. 3-Deoxy-D-manno-octulosonate-8-phosphate 8-phosphohydrolase (EC 3.1.3.45), encoded by BI_S3_assembly.RAST.CDS.1941 or BI_S3_assembly.RAST.CDS.1941_mRNA.
- CTP + KDO => PPi + H+ + CMP-KDO in the cytosol. CTP:3-deoxy-D-manno-octulosonate cytidylyltransferase (EC 2.7.7.38), encoded by BI_S3_assembly.RAST.CDS.726 or BI_S3_assembly.RAST.CDS.726_mRNA.
- CMP-KDO + KDO-lipid IV(A) <=> CMP + H+ + kdo2-lipid iva in the cytosol. CMP 3 deoxy D manno oct 2 ulosonate KDO lipid IVA 3 deoxy D manno oct 2 ulosonate transferase (EC 2.4.99.13), encoded by BI_S3_assembly.RAST.CDS.1741.
- kdo2-lipid iva + Dodecanoyl-ACP => Lauroyl-KDO2-lipid IV(A) + ACP in the cytosol. Endotoxin Synthesis (lauroyl transferase) (EC 2.3.1.-, 2.3.1.241), encoded by (BI_S3_assembly.RAST.CDS.842 or BI_S3_assembly.RAST.CDS.842_mRNA) or BI_S3_assembly.RAST.CDS.842.
- Lauroyl-KDO2-lipid IV(A) + Myristoyl-ACP => kdo2-lipid a + ACP in the cytosol. Endotoxin Synthesis (myristoyl transferase) (EC 2.3.1.-), encoded by BI_S3_assembly.RAST.CDS.2708 or BI_S3_assembly.RAST.CDS.2708_mRNA.
- CMP-KDO + Lipid IV(A) <=> CMP + H+ + KDO-lipid IV(A) in the cytosol. CMP 3 deoxy D manno oct 2 ulosonate lipid IVA 3 deoxy D manno oct 2 ulosonate transferase (EC 2.4.99.12), encoded by BI_S3_assembly.RAST.CDS.1741.
- Sedoheptulose7-phosphate <=> D-Glycero-D-manno-heptose7-phosphate in the cytosol. D glycero beta D manno heptose 7 phosphate aldose ketose isomerase (EC 5.3.1.28), encoded by BI_S3_assembly.RAST.CDS.4164 or BI_S3_assembly.RAST.CDS.4164_mRNA.
- ATP + D-Glycero-D-manno-heptose7-phosphate => ADP + H+ + D-Glycero-D-manno-heptose1-7-bisphosphate in the cytosol. ATP D glycero beta D manno heptose 7 phosphate 1 phosphotransferase (EC 2.7.1.167), encoded by BI_S3_assembly.RAST.CDS.2168 or BI_S3_assembly.RAST.CDS.2168.
- H2O + D-Glycero-D-manno-heptose1-7-bisphosphate => Phosphate + D-Glycero-D-manno-heptose1-phosphate in the cytosol. D glycero beta D manno heptose 1 7 bisphosphate 7 phosphohydrolase (EC 3.1.3.82), encoded by BI_S3_assembly.RAST.CDS.3314 or BI_S3_assembly.RAST.CDS.3314_mRNA.
- ATP + D-Glycero-D-manno-heptose1-phosphate => PPi + ADP-D-glycero-D-manno-heptose in the cytosol. ATP D glycero beta D manno heptose 1 phosphate adenylyltransferase (EC 2.7.7.70), encoded by BI_S3_assembly.RAST.CDS.2168 or BI_S3_assembly.RAST.CDS.2168.
- ADP-D-glycero-D-manno-heptose <=> ADP-L-glycero-D-manno-heptose in the cytosol. ADP-D-glycero-D-manno-heptose 6-epimerase (EC 5.1.3.20), encoded by BI_S3_assembly.RAST.CDS.1734 or BI_S3_assembly.RAST.CDS.1734_mRNA.
- UDP-N-acetylglucosamine + H+ + HMA => UDP-3-O-(beta-hydroxymyristoyl)-N-acetylglucosamine + ACP in the cytosol. 3 Hydroxytetradecanoly acyl carrier protein UDP N acetyl glucosamine 3 O 3 hydroxytetradecanoyltransferase (EC 2.3.1.129), encoded by (BI_S3_assembly.RAST.CDS.2688 or BI_S3_assembly.RAST.CDS.2688_mRNA or BI_S3_assembly.RAST.CDS.3295 or BI_S3_assembly.RAST.CDS.3295_mRNA) and (BI_S3_assembly.RAST.CDS.1593 or BI_S3_assembly.RAST.CDS.1593_mRNA or BI_S3_assembly.RAST.CDS.1594 or BI_S3_assembly.RAST.CDS.1594_mRNA or BI_S3_assembly.RAST.CDS.886 or BI_S3_assembly.RAST.CDS.886_mRNA).
- H2O + UDP-3-O-(beta-hydroxymyristoyl)-N-acetylglucosamine <=> Acetate + UDP-3-O-(beta-hydroxymyristoyl)-D-glucosamine in the cytosol. UDP 3 O 3R 3 hydroxymyristoyl N acetylglucosamine amidohydrolase (EC 3.5.1.108), encoded by BI_S3_assembly.RAST.CDS.3213.
- UDP-3-O-(beta-hydroxymyristoyl)-D-glucosamine + HMA => UDP-2,3-bis(3-hydroxytetradecanoyl)glucosamine + ACP in the cytosol. 3R 3 hydroxymyristoyl acyl carrier protein UDP 3 O 3R 3 hydroxymyristoyl alpha D glucosamine N acetyltransferase (EC 2.3.1.191), encoded by BI_S3_assembly.RAST.CDS.3293.
- UDP-2,3-bis(3-hydroxytetradecanoyl)glucosamine + Lipid X <=> UDP + Lipid A disaccharide in the cytosol. UDP 2 3 bis3 hydroxytetradecanoylglucosamine 2 3 bis 3 hydroxytetradecanoyl alpha D glucosaminyl 1 phosphate 2 3 bis3 hydroxytetradecanoyl glucosaminyltransferase (EC 2.4.1.182), encoded by BI_S3_assembly.RAST.CDS.3296 or BI_S3_assembly.RAST.CDS.3296_mRNA.
- ATP + Lipid A disaccharide => ADP + H+ + Lipid IV(A) in the cytosol. ATP 2 3 2 3 tetrakis3 hydroxytetradecanoyl D glucosaminyl beta D 1 6 glucosaminyl alpha phosphate 4 O phosphotransferase (EC 2.7.1.130), encoded by BI_S3_assembly.RAST.CDS.723 or BI_S3_assembly.RAST.CDS.723_mRNA.
- H2O + UDP-2,3-bis(3-hydroxytetradecanoyl)glucosamine => 2 H+ + UMP + Lipid X in the cytosol. UDP 2 3 bis3R 3 hydroxymyristoyl alpha D glucosamine 2 3 bis3R 3 hydroxymyristoyl beta D glucosaminyl 1 phosphate phosphohydrolase (EC 3.6.1.54), encoded by BI_S3_assembly.RAST.CDS.205 or BI_S3_assembly.RAST.CDS.205_mRNA.
- Sedoheptulose7-phosphate <=> (5R)-5-[(1R)-1-hydroxy-2-(phosphonatooxy)ethyl]-alpha-D-lyxopyranose in the cytosol. D-glycero-alpha-D-manno-heptose 7-phosphate aldose-ketose-isomerase (EC 5.3.1.28), encoded by BI_S3_assembly.RAST.CDS.4164 or BI_S3_assembly.RAST.CDS.4164_mRNA.

Subsystem: Lipopolysaccharide biosynthesis